ROS detoxification in Escherichia coli DEC15B
Subsystem of AGORA2 Escherichia coli DEC15B, a genome-scale metabolic model of Escherichia coli DEC15B, version 2.01. It holds 3 reactions and 9 genes.

1. Superoxide Dismutase (SPODM), EC 1.15.1.1
   2 H+ + 2 superoxide => Hydrogen peroxide + O2  (cytosol)
   Genes: BE29_RS03545 or (BE29_RS15735 or WP_000007283.1) or BE29_RS15780 or WP_001297064.1 or WP_001296937.1

2. hydrogen peroxide reductase (thioredoxin) (THIORDXi), EC 1.11.1.7
   Hydrogen peroxide + Reduced thioredoxin => 2 H2O + Oxidized thioredoxin  (cytosol)
   Genes: BE29_RS04205

3. Hydrogen-Peroxide:Hydrogen-Peroxide Oxidoreductase Ec:1.11.1.6 (r0010)
   2 Hydrogen peroxide => 2 H2O + O2  (cytosol)
   Genes: (BE29_RS03165 or BE29_RS15110) or (BE29_RS15110 or BE29_RS03165)

Genes: BE29_RS03545, BE29_RS15735, WP_000007283.1, BE29_RS15780, WP_001297064.1, WP_001296937.1, BE29_RS04205, BE29_RS03165, BE29_RS15110